One subsystem of KBase model GCF_000178955.2, a genome-scale metabolic model of Granulicella mallensis MP5ACTX8: 8 reactions and 6 genes.
The model file names no subsystems; reactions are grouped by the subsystem or pathway that their identifiers have in BiGG, VMH, KEGG or MetaCyc, so a group may be only a fragment of its pathway.

reaction | equation | compartment | EC | gene rule | PMID
acetyl-CoA:3-methyl-2-oxobutanoate C-acetyltransferase (thioester-hydrolysing, carboxymethyl-forming) | H2O + Acetyl-CoA + 3-Methyl-2-oxobutanoate => CoA + H+ + 2-Isopropylmalate | cytosol | 2.3.3.13, 4.1.3.12 | ACIX8_RS06140 | -
2-Isopropylmalate hydro-lyase | 2-Isopropylmalate <=> H2O + 2-Isopropylmaleate | cytosol | 4.2.1.33 | ACIX8_RS06120 or ACIX8_RS06125 or (ACIX8_RS06120 and ACIX8_RS06125) | -
3-Isopropylmalate hydro-lyase | 3-Isopropylmalate <=> H2O + 2-Isopropylmaleate | cytosol | 4.2.1.33 | ACIX8_RS06120 or ACIX8_RS06125 or (ACIX8_RS06120 and ACIX8_RS06125) | -
(S)-2-Aceto-2-hydroxybutanoate:NADP+ oxidoreductase (isomerizing) | 2-Aceto-2-hydroxybutanoate <=> (R)-3-Hydroxy-3-methyl-2-oxopentanoate | cytosol | 1.1.1.86, 5.4.99.3 | ACIX8_RS06090 | -
(R)-2,3-Dihydroxy-3-methylpentanoate:NADP+ oxidoreductase (isomerizing) | NADP + 2,3-Dihydroxy-3-methylvalerate <=> NADPH + H+ + (R)-3-Hydroxy-3-methyl-2-oxopentanoate | cytosol | 1.1.1.86 | ACIX8_RS06090 | -
3-Isopropylmalate:NAD+ oxidoreductase | NAD + 3-Isopropylmalate <=> NADH + H+ + 2-isopropyl-3-oxosuccinate | cytosol | 1.1.1.85 | ACIX8_RS06135 | -
(R)-2,3-Dihydroxy-3-methylpentanoate hydro-lyase | 2,3-Dihydroxy-3-methylvalerate => H2O + 3MOP | cytosol | 4.2.1.9 | ACIX8_RS06115 | -
(R)-2,3-Dihydroxy-3-methylbutanoate:NADP+ oxidoreductase (isomerizing) | NADP + 2,3-Dihydroxy-isovalerate <=> NADPH + H+ + 2-Oxo-3-hydroxyisovalerate | cytosol | 1.1.1.86 | ACIX8_RS06090 | -

Subsystem: Valine, leucine and isoleucine biosynthesis